L-valine degradation III (oxidative Stickland reaction) in an organism or community that the file does not name
Subsystem of ecoli_k12_genome (kshitijtandon/fisabio-gapseq-workshop), a genome-scale metabolic model of an organism or community that the file does not name. It holds 4 reactions and 1 gene.

reaction | equation | compartment | EC | gene rule | PMID
rxn00806_c0: L-Leucine:2-oxoglutarate aminotransferase | 2-Oxoglutarate + L-Leucine <-> L-Glutamate + 4MOP | cytosol | 2.6.1.42 | YP_026247.1 | -
rxn00903_c0: L-Valine:2-oxoglutarate aminotransferase | 2-Oxoglutarate + L-Valine <-> L-Glutamate + 3-Methyl-2-oxobutanoate | cytosol | 2.6.1.42 | YP_026247.1 | -
rxn01575_c0: L-Isoleucine:2-oxoglutarate aminotransferase | 2-Oxoglutarate + L-Isoleucine <-> L-Glutamate + 3MOP | cytosol | 2.6.1.42 | YP_026247.1 | -
rxn05940_c0: 2-oxobutanoate:ferredoxin 2-oxidoreductase (CoA-propionylating) | CoA + 2-Oxobutyrate + 2 Oxidizedferredoxin -> H+ + CO2 + Propionyl-CoA + 2 Reducedferredoxin | cytosol | 1.2.7.1, 1.2.7.2 | - | -